Fatty acid oxidation in Bacillus cereus VDM053
Subsystem of AGORA2 Bacillus cereus VDM053, a genome-scale metabolic model of Bacillus cereus VDM053, version 2.01. It holds 25 reactions and 31 genes.

1. acetyl-CoA C-acyltransferase (butanoyl-CoA) (r), EC 2.3.1.16
   Acetyl-CoA + Butanoyl-CoA <=> 3-Oxohexanoyl-CoA + CoA  (cytosol)
   Genes: IKQ_RS29845 or (IKQ_RS21410 or IKQ_RS19085 or IKQ_RS16265 or IKQ_RS28135) or (WP_016129772.1 or IKQ_RS19085 or WP_000552067.1 or WP_001077976.1 or IKQ_RS21410 or WP_001206340.1 or IKQ_RS28135 or IKQ_RS16265 or WP_033670729.1)

2. acetyl-CoA C-acyltransferase (hexanoyl-CoA) (r), EC 2.3.1.16
   Acetyl-CoA + Hexanoyl-CoA (n-C6:0CoA) <=> 3-Oxooctanoyl-CoA + CoA  (cytosol)
   Genes: IKQ_RS29845 or (IKQ_RS19085 or IKQ_RS21410 or IKQ_RS28135 or IKQ_RS16265)

3. acetyl-CoA C-acyltransferase (octanoyl-CoA) (r), EC 2.3.1.16
   Acetyl-CoA + Octanoyl-CoA (n-C8:0CoA) <=> 3-Oxodecanoyl-CoA + CoA  (cytosol)
   Genes: IKQ_RS29845 or (IKQ_RS19085 or IKQ_RS21410 or IKQ_RS28135 or IKQ_RS16265)

4. acetyl-CoA C-acyltransferase (decanoyl-CoA) (r), EC 2.3.1.16
   Acetyl-CoA + Decanoyl-CoA (n-C10:0CoA) <=> 3-Oxododecanoyl-CoA + CoA  (cytosol)
   Genes: IKQ_RS29845 or (IKQ_RS28135 or IKQ_RS16265 or IKQ_RS19085 or IKQ_RS21410)

5. acetyl-CoA C-acyltransferase (dodecanoyl-CoA) (r), EC 2.3.1.16
   Acetyl-CoA + Dodecanoyl-CoA (n-C12:0CoA) <=> 3-Oxotetradecanoyl-CoA + CoA  (cytosol)
   Genes: IKQ_RS29845 or (IKQ_RS21410 or IKQ_RS19085 or IKQ_RS16265 or IKQ_RS28135)

6. acetyl-CoA C-acyltransferase (tetradecanoyl-CoA) (r), EC 2.3.1.16
   Acetyl-CoA + Tetradecanoyl-CoA (n-C14:0CoA) <=> 3-oxopalmitoyl-CoA(4-) + CoA  (cytosol)
   Genes: IKQ_RS29845 or (IKQ_RS16265 or IKQ_RS28135 or IKQ_RS21410 or IKQ_RS19085)

7. O-Acylcarnitine acylhydrolase
   H2O + O-Acylcarnitine <=> R total + L-Carnitine + H+  (cytosol)
   Genes: WP_016129962.1 or IKQ_RS17945

8. Acetyl Coenzyme A Carboxylase, EC 6.4.1.2
   Acetyl-CoA + ATP + Bicarbonate => ADP + H+ + Malonyl-CoA + phosphate  (cytosol)
   Genes: IKQ_RS07990 or IKQ_RS01815 or IKQ_RS03965

9. Malonyl Coenzyme A-Acp Transacylase, EC 2.3.1.85
   acyl carrier protein + Malonyl-CoA <=> CoA + Malonyl-[acyl-carrier protein]  (cytosol)
   Genes: WP_000516964.1 or IKQ_RS20535

10. Acetyl Coenzyme A Acp Transacylase, EC 2.3.1.38
   acyl carrier protein + Acetyl-CoA <=> Acetyl-ACP + CoA  (cytosol)
   Genes: IKQ_RS07110 and (IKQ_RS10105 or IKQ_RS07105)

11. fatty-acid-CoA thioesterase (hexadecanoate), EC 3.1.2.2, 3.1.2.22
   H2O + Palmitoyl-CoA (n-C16:0CoA) => CoA + H+ + Hexadecanoate (n-C16:0)  (cytosol)
   Genes: WP_000393358.1

12. fatty-acid-CoA thioesterase (octadecanoate), EC 3.1.2.2
   H2O + Stearoyl-CoA (n-C18:0CoA) => CoA + H+ + octadecanoate (n-C18:0)  (cytosol)
   Genes: WP_000393358.1

13. fatty-acid-CoA thioesterase (octadecenoate)
   H2O + Octadecenoyl-CoA (n-C18:1CoA) => CoA + H+ + octadecenoate (n-C18:1)  (cytosol)
   Genes: WP_000393358.1

14. (3S)-3-Hydroxyacyl-CoA:NAD+ oxidoreductase
   (S)-3-Hydroxyacyl-CoA + NAD+ <=> 3-Oxoacyl-CoA + H+ + NADH  (cytosol)
   Genes: IKQ_RS28140 or IKQ_RS16275

15. (3R)-3-Hydroxyacyl-CoA:NADP+ oxidoreductase
   NADP+ + (R)-3-Hydroxyacyl-CoA <=> 3-Oxoacyl-CoA + H+ + NADPH  (cytosol)
   Genes: WP_000250406.1 or IKQ_RS07780

16. (S)-3-Hydroxybutanoyl-CoA:NADP+ oxidoreductase
   3-Hydroxybutanoyl-CoA + NADP+ <=> Acetoacetyl-CoA + 2 H+ + NADPH  (cytosol)
   Genes: IKQ_RS16275 or WP_002094337.1 or WP_000027436.1 or IKQ_RS29840

17. Palmitoyl Coenzyme A Hydrolase, EC 3.1.2.2
   H2O + alpha-Linolenoyl-CoA => CoA + H+ + alpha-linolenate  (cytosol)
   Genes: WP_000393358.1

18. Palmitoyl Coenzyme A Hydrolase, EC 3.1.2.2
   H2O + timnodonyl coenzyme A => CoA + H+ + timnodonic acid C20:5, n-3  (cytosol)
   Genes: WP_000393358.1

19. Palmitoyl Coenzyme A Hydrolase, EC 3.1.2.2
   cervonyl coenzyme A + H2O => CoA + cervonic acid, C22:6 n-3 + H+  (cytosol)
   Genes: WP_000393358.1

20. Palmitoyl Coenzyme A Hydrolase, EC 3.1.2.2
   H2O + linoleic coenzyme A => CoA + H+ + linoleate  (cytosol)
   Genes: WP_000393358.1

21. Palmitoyl Coenzyme A Hydrolase, EC 3.1.2.2
   H2O + gamma-linolenoyl-CoA(4-) => CoA + H+ + gamma-linolenate  (cytosol)
   Genes: WP_000393358.1

22. Palmitoyl Coenzyme A Hydrolase, EC 3.1.2.2
   dihomo-gamma-linolenyl coenzyme A + H2O => CoA + dihomo-gamma-linolenic acid (n-6) + H+  (cytosol)
   Genes: WP_000393358.1

23. Palmitoyl Coenzyme A Hydrolase, EC 3.1.2.2
   arachidonoyl-CoA(4-) + H2O => arachidonate + CoA + H+  (cytosol)
   Genes: WP_000393358.1

24. Palmitoyl-CoA:retinol O-acyltransferase
   O2 + Palmitoyl-CoA (n-C16:0CoA) + All-trans-Retinol => Retinyl Palmitate + CoA + H2O  (cytosol)
   Genes: IKQ_RS30030 or WP_000067219.1

25. (5-Glutamyl)-Peptide:Amino-Acid 5-Glutamyltransferase Arachidonic Acid Metabolism, EC 3.4.19.14
   H2O + leukotriene C4(2-) <=> L-glutamate + Leukotriene D4  (cytosol)
   Genes: WP_016129845.1

Genes: IKQ_RS29845, IKQ_RS21410, IKQ_RS19085, IKQ_RS16265, IKQ_RS28135, WP_016129772.1, WP_000552067.1, WP_001077976.1, WP_001206340.1, WP_033670729.1, WP_016129962.1, IKQ_RS17945, IKQ_RS07990, IKQ_RS01815, IKQ_RS03965, IKQ_RS07110, IKQ_RS10105, IKQ_RS07105, WP_000393358.1, IKQ_RS28140, IKQ_RS16275, WP_000250406.1, IKQ_RS07780, WP_002094337.1, WP_000027436.1, IKQ_RS29840, WP_000516964.1, IKQ_RS20535, IKQ_RS30030, WP_000067219.1, WP_016129845.1